One subsystem of Chlamydia_trachomatis_D/UW-3/CX_SEED_model (yw595/SEED), a genome-scale metabolic model of Chlamydia trachomatis: 3 reactions and 3 genes.
The model file names no subsystems; reactions are grouped by the subsystem or pathway that their identifiers have in BiGG, VMH, KEGG or MetaCyc, so a group may be only a fragment of its pathway.

1. acetyl-CoA:enzyme N6-(dihydrolipoyl)lysine S-acetyltransferase, EC 2.3.1.12
   Acetyl-CoA + Dihydrolipoamide <-> CoA + S-Acetyldihydrolipoamide  (cytosol)
   Genes: peg.250

2. 2-(alpha-Hydroxyethyl)thiamine diphosphate:lipoamide, EC 1.2.4.1
   Lipoamide + 2-Hydroxyethyl-ThPP <-> TPP + S-Acetyldihydrolipoamide  (cytosol)
   Genes: peg.248 and peg.249

3. pyruvate:thiamin diphosphate acetaldehydetransferase, EC 1.2.4.1
   Pyruvate + TPP + H+ -> CO2 + 2-Hydroxyethyl-ThPP  (cytosol)
   Genes: peg.248 and peg.249

Genes: peg.248, peg.249, peg.250

Subsystem: Pyruvate metabolism II: acetyl-CoA, acetogenesis from pyruvate